AAA278O22_SEED_model (celawson87/reverseEcology): Reactions with no subsystem (part 1 of 2)
Organism: an organism or community that the file does not name
185 reactions and 151 genes.

- H+ + H2O + met-L-ala-L <=> L-Methionine + L-Alanine in the cytosol_0. aminopeptidase, encoded by kb|g.261686.CDS.723 or kb|g.261686.CDS.919 or kb|g.261686.CDS.420.
- H2O + ala-L-Thr-L <=> L-Threonine + L-Alanine in the cytosol_0. aminopeptidase, encoded by kb|g.261686.CDS.420 or kb|g.261686.CDS.723 or kb|g.261686.CDS.919.
- H2O + ala-L-glu-L <=> L-Glutamate + L-Alanine in the cytosol_0. aminopeptidase, encoded by kb|g.261686.CDS.420 or kb|g.261686.CDS.723 or kb|g.261686.CDS.919.
- H2O + gly-glu-L <=> L-Glutamate + Glycine in the cytosol_0. aminopeptidase, encoded by kb|g.261686.CDS.420 or kb|g.261686.CDS.723 or kb|g.261686.CDS.919.
- 4-Hydroxy-L-glutamate + 2-Oxoglutarate <=> 4-Hydroxy-2-oxoglutarate + L-Glutamate in the cytosol_0. 4-Hydroxy-L-glutamate:2-oxoglutarate aminotransferase (EC 2.6.1.23), encoded by kb|g.261686.CDS.760.
- 10-Formyltetrahydrofolate + ATP + L-Glutamate => H+ + Phosphate + ADP + 10-Formyl-THF-L-glutamate in the cytosol_0. 10-Formyltetrahydrofolate:L-glutamate ligase (ADP-forming) (EC 6.3.2.17), encoded by kb|g.261686.CDS.409 and kb|g.261686.CDS.409.
- 0.010648 Dianteisoheptadecanoylphosphatidylglycerol + 0.00309647 FAD + 0.00309647 2-Demethylmenaquinone 8 + 0.241799 L-Isoleucine + 0.50987 Glycine + 0.010648 Diisoheptadecanoylphosphatidylethanolamine + 0.00309647 NADP + 0.427934 L-Alanine + Protein biosynthesis + 0.0761465 L-Cysteine + 0.010648 Diisoheptadecanoylphosphatidylglycerol + 0.00309647 Zn2+ + 0.0250106 core oligosaccharide lipid A + 35.5403 H2O + 0.127801 L-Methionine + 0.154519 L-Phenylalanine + 0.0152548 dGTP + 0.0250106 Peptidoglycan polymer (n subunits) + 0.120677 L-Tyrosine + 0.00309647 CoA + 0.010648 Dianteisoheptadecanoylphosphatidylethanolamine + 0.00309647 Siroheme + 0.135407 GTP + 0.00309647 Cl- + 0.00309647 5-Methyltetrahydrofolate + 0.184355 L-Proline + 0.0908319 UTP + 0.00309647 Tetrahydrofolate + 0.00309647 Cu2+ + 0.352233 L-Valine + 0.010648 Stearoylcardiolipin (B. subtilis) + 0.00309647 10-Formyltetrahydrofolate + 0.375389 L-Leucine + 0.00309647 Spermidine + 0.00309647 Mn2+ + 0.00309647 Mg + 0.200831 L-Aspartate + 0.211073 L-Threonine + 0.285438 L-Lysine + 0.00309647 Putrescine + 0.00309647 Sulfate + 0.010648 Phosphatidylglycerol dioctadecanoyl + 0.010648 Isoheptadecanoylcardiolipin (B. subtilis) + 0.0792636 L-Histidine + 0.0472019 L-Tryptophan + RNA transcription + 0.00309647 TPP + 0.200831 L-Asparagine + 0.0250106 Bactoprenyl diphosphate + 0.179456 L-Serine + 0.219088 L-Glutamine + DNA replication + 0.00309647 Riboflavin + 0.00309647 Ca2+ + 0.0152548 dCTP + 0.00309647 Fe2+ + 0.010648 Anteisoheptadecanoylcardiolipin (B. subtilis) + 0.00309647 GSH + 0.00309647 Pyridoxal phosphate + 0.00309647 NAD + 0.00309647 Calomide + 0.00309647 Menaquinone 8 + 0.0167874 TTP + 0.00309647 Co2+ + 0.00309647 K+ + 0.0167874 dATP + 0.00309647 Ubiquinone-8 + 40.1102 ATP + 0.00309647 fe3 + 0.00309647 ACP + 0.00309647 S-Adenosyl-L-methionine + 0.0841036 CTP + 0.010648 phosphatidylethanolamine dioctadecanoyl + 0.246697 L-Arginine + 0.00309647 Heme + 0.219088 L-Glutamate => 40 ADP + 0.0250106 Peptidoglycan polymer (n-1 subunits) + 0.00309647 Dimethylbenzimidazole + 40 H+ + 0.00309647 Cobinamide + 0.00309647 apo-ACP + Biomass + 0.484602 PPi + 39.9969 Phosphate in the cytosol_0. GramNegativeBiomass auto biomass, no gene assigned.
- Peptidoglycan polymer (n-1 subunits) + Undecaprenyl-diphospho-N-acetylmuramoyl--N-acetylglucosamine-L-ala-D-glu-meso-2-6-diaminopimeloyl-D-ala-D-ala <=> Bactoprenyl diphosphate + Peptidoglycan polymer (n subunits) in the cytosol_0. Peptidoglycan subunit synthesis, encoded by kb|g.261686.CDS.1094.
- gly-asp-L + H2O <=> L-Aspartate + Glycine in the cytosol_0. aminopeptidase (EC 3.4.13.18), encoded by kb|g.261686.CDS.420 or kb|g.261686.CDS.723 or kb|g.261686.CDS.919.
- Gly-Cys + H2O <=> L-Cysteine + Glycine in the cytosol_0. Gly-Cys aminopeptidase (EC 3.4.11.2), encoded by kb|g.261686.CDS.420 or kb|g.261686.CDS.723 or kb|g.261686.CDS.919.
- gly-asn-L + H2O <=> L-Asparagine + Glycine in the cytosol_0. aminopeptidase, encoded by kb|g.261686.CDS.420 or kb|g.261686.CDS.723 or kb|g.261686.CDS.919.
- Gly-Leu + H2O <=> L-Leucine + Glycine in the cytosol_0. Gly-Leu aminopeptidase (EC 3.4.11.2), encoded by kb|g.261686.CDS.420 or kb|g.261686.CDS.723 or kb|g.261686.CDS.919.
- H2O + L-alanylglycine <=> L-Alanine + Glycine in the cytosol_0. aminopeptidase (EC 3.4.13.18), encoded by kb|g.261686.CDS.420 or kb|g.261686.CDS.723 or kb|g.261686.CDS.919.
- H2O + Gly-Gln <=> L-Glutamine + Glycine in the cytosol_0. aminopeptidase (EC 3.4.13.18), encoded by kb|g.261686.CDS.420 or kb|g.261686.CDS.723 or kb|g.261686.CDS.919.
- Gly-Phe + H2O <=> L-Phenylalanine + Glycine in the cytosol_0. Gly-Phe aminopeptidase (EC 3.4.11.2), encoded by kb|g.261686.CDS.420 or kb|g.261686.CDS.723 or kb|g.261686.CDS.919.
- H2O + Gly-Tyr <=> L-Tyrosine + Glycine in the cytosol_0. Gly-Try aminopeptidase (EC 3.4.11.2), encoded by kb|g.261686.CDS.420 or kb|g.261686.CDS.723 or kb|g.261686.CDS.919.
- Gly-Met + H2O <=> L-Methionine + Glycine in the cytosol_0. aminopeptidase (EC 3.4.13.18), encoded by kb|g.261686.CDS.420 or kb|g.261686.CDS.723 or kb|g.261686.CDS.919.
- ATP + 1-deoxy-D-xylulose5-phosphate + L-Tyrosine + L-Cysteine => 4-Hydroxy-benzylalcohol + AMP + 4-Methyl-5--2-phosphoethyl-thiazole + L-Alanine + H2O + CO2 + PPi in the cytosol_0. thiazole phosphate synthesis, encoded by unknown genes and (kb|g.261686.CDS.654 or kb|g.261686.CDS.930) and unknown genes.
- H2O + ala-L-asp-L <=> L-Aspartate + L-Alanine in the cytosol_0. aminopeptidase (EC 3.4.13.18), encoded by kb|g.261686.CDS.420 or kb|g.261686.CDS.723 or kb|g.261686.CDS.919.
- H2O + Ala-His <=> L-Histidine + L-Alanine in the cytosol_0. aminopeptidase (EC 3.4.13.18), encoded by kb|g.261686.CDS.420 or kb|g.261686.CDS.723 or kb|g.261686.CDS.919.
- H2O + Ala-Gln <=> L-Glutamine + L-Alanine in the cytosol_0. aminopeptidase (EC 3.4.13.18), encoded by kb|g.261686.CDS.420 or kb|g.261686.CDS.723 or kb|g.261686.CDS.919.
- Succinate + Cystathionine <=> L-Cysteine + O-Succinyl-L-homoserine in the cytosol_0. O-Succinyl-L-homoserine succinate-lyase (adding cysteine) (EC 2.5.1.48), encoded by kb|g.261686.CDS.452.
- H2O + LACT <=> D-Glucose + Galactose in the cytosol_0. Lactose galactohydrolase (EC 3.2.1.108), encoded by kb|g.261686.CDS.538.
- H2O + alpha-Methyl-D-glucoside <=> D-Glucose + Methanol in the cytosol_0. beta-glucosidase (methyl-alpha-D-glucoside) (EC 3.2.1.21), encoded by kb|g.261686.CDS.472.
- D-Glucose <=> D-Fructose in the cytosol_0. xylose isomerase (EC 5.3.1.5), encoded by kb|g.261686.CDS.678.
- ATP + D-Fructose <=> D-fructose-6-phosphate + ADP in the cytosol_0. ATP:D-fructose 6-phosphotransferase (EC 2.7.1.1), encoded by kb|g.261686.CDS.515.
- beta-Methylglucoside + H2O <=> D-Glucose + Methanol in the cytosol_0. beta-glucosidase (EC 3.2.1.21), encoded by kb|g.261686.CDS.472.
- 2 Isobutyryl-CoA + O2 => 2 Methacrylyl-CoA + 2 H2O in the cytosol_0. 2-Methylpropanoyl-CoA:oxygen 2,3-oxidoreductase (EC 1.3.99.2), encoded by kb|g.261686.CDS.568.
- H2O + Glyoxalate + NAD <=> 2 H+ + Oxalate + NADH in the cytosol_0. aldehyde dehydrogenase (glyoxylate, NAD), encoded by kb|g.261686.CDS.95 or kb|g.261686.CDS.584 or kb|g.261686.CDS.256 or kb|g.261686.CDS.65.
- H+ + NADH + 10-methyl-trans-undec-2-enoyl-ACP => NAD + 10-methyl-undecanoyl-ACP in the cytosol_0. 10-methyl-trans-undec-2-enoyl-ACP:NAD+ oxidoreductase (A-specific) (EC 1.3.1.0), encoded by kb|g.261686.CDS.809.
- H+ + Malonyl-acyl-carrierprotein- + 10-methyl-undecanoyl-ACP => 12-methyl-3-oxo-tridecanoyl-ACP + ACP + CO2 in the cytosol_0. 10-methyl-undecanoyl-ACP:malonyl-[acyl-carrier-protein] C-acyltransferase (decarboxylating) (EC 2.3.1.0), encoded by kb|g.261686.CDS.663 and kb|g.261686.CDS.665.
- ACP + Isobutyryl-CoA <=> CoA + isobutyryl-ACP in the cytosol_0. 2-methylpropionyl-CoA:[acyl-carrier-protein] transferase (EC 2.3.1.0), encoded by kb|g.261686.CDS.662.
- H+ + Malonyl-acyl-carrierprotein- + isobutyryl-ACP => ACP + CO2 + 4-methyl-3-oxo-pentanoyl-ACP in the cytosol_0. 2-methylpropionyl-ACP:malonyl-[acyl-carrier-protein] C-acyltransferase (decarboxylating) (EC 2.3.1.0), encoded by kb|g.261686.CDS.663 and kb|g.261686.CDS.665.
- 13-methyl-tetra-decanoyl-ACP + CoA <=> ACP + fa3coa in the cytosol_0. 13-methyl-tetra-decanoyl-ACP:[acyl-carrier-protein] transferase (EC 2.3.1.0), encoded by kb|g.261686.CDS.662.
- 1-isopentadecanoyl-sn-glycerol 3-phosphate + fa3coa => 1,2-diisopentadecanoyl-sn-glycerol 3-phosphate + CoA in the cytosol_0. isopentadecanoyl-1-acylglycerol-3-phosphate O-acyltransferase (EC 2.3.1.51), encoded by kb|g.261686.CDS.324 or kb|g.261686.CDS.910.
- 1,2-diisopentadecanoyl-sn-glycerol 3-phosphate + CTP <=> PPi + CDP-1,2-diisopentadecanoylglycerol in the cytosol_0. isopentadecanoyl-phosphatidate cytidylyltransferase (EC 2.7.7.41), encoded by kb|g.261686.CDS.377.
- Glycerol-3-phosphate + CDP-1,2-diisopentadecanoylglycerol <=> Diisopentadecanoylphosphatidylglycerophosphate + CMP in the cytosol_0. isopentadecanoyl-CDPdiacylglycerol:sn-glycerol-3-phosphate 3-phosphatidyltransferase (EC 2.7.8.5), encoded by kb|g.261686.CDS.972 or kb|g.261686.CDS.841 or kb|g.261686.CDS.345.
- 14-methyl-hexa-decanoyl-ACP + CoA <=> fa12coa + ACP in the cytosol_0. 14-methyl-hexa-decanoyl-ACP:[acyl-carrier-protein] transferase (EC 2.3.1.0), encoded by kb|g.261686.CDS.662.
- 1-anteisoheptadecanoyl-sn-glycerol 3-phosphate + fa12coa => 1,2-dianteisoheptadecanoyl-sn-glycerol 3-phosphate + CoA in the cytosol_0. anteisoheptadecanoyl-1-acylglycerol-3-phosphate O-acyltransferase (EC 2.3.1.51), encoded by kb|g.261686.CDS.324 or kb|g.261686.CDS.910.
- 1,2-dianteisoheptadecanoyl-sn-glycerol 3-phosphate + CTP <=> CDP-1,2-dianteisoheptadecanoylglycerol + PPi in the cytosol_0. anteisoheptadecanoyl-phosphatidate cytidylyltransferase (EC 2.7.7.41), encoded by kb|g.261686.CDS.377.
- CDP-1,2-dianteisoheptadecanoylglycerol + Glycerol-3-phosphate <=> Dianteisoheptadecanoylphosphatidylglycerophosphate + CMP in the cytosol_0. anteisoheptadecanoyl-CDPdiacylglycerol:sn-glycerol-3-phosphate 3-phosphatidyltransferase (EC 2.7.8.5), encoded by kb|g.261686.CDS.972 or kb|g.261686.CDS.841 or kb|g.261686.CDS.345.
- Octodecanoyl-ACP + CoA <=> ACP + strcoa in the cytosol_0. stearyl-ACP:[acyl-carrier-protein] transferase (EC 2.3.1.3), encoded by kb|g.261686.CDS.662.
- 1-octadecanoyl-sn-glycerol 3-phosphate + strcoa => 1,2-dioctadecanoyl-sn-glycerol 3-phosphate + CoA in the cytosol_0. stearoyl-1-acylglycerol-3-phosphate O-acyltransferase (EC 2.3.1.51), encoded by kb|g.261686.CDS.324 or kb|g.261686.CDS.910.
- 1,2-dioctadecanoyl-sn-glycerol 3-phosphate + CTP <=> CDP-1,2-dioctadecanoylglycerol + PPi in the cytosol_0. CDP-diacylglycerol synthetase (n-C18:0) (EC 2.7.7.41), encoded by kb|g.261686.CDS.377.
- CDP-1,2-dioctadecanoylglycerol + Glycerol-3-phosphate <=> Phosphatidylglycerophosphate dioctadecanoyl + CMP in the cytosol_0. Phosphatidylglycerol synthase (n-C18:0) (EC 2.7.8.5), encoded by kb|g.261686.CDS.972 or kb|g.261686.CDS.841 or kb|g.261686.CDS.345.
- ACP + Isovaleryl-CoA <=> isovaleryl-ACP + CoA in the cytosol_0. 3-methylbutanoyl-CoA:[acyl-carrier-protein] transferase (EC 2.3.1.0), encoded by kb|g.261686.CDS.662.
- H+ + isovaleryl-ACP + Malonyl-acyl-carrierprotein- => 5-methyl-3-oxo-hexanoyl-ACP + ACP + CO2 in the cytosol_0. 3-methylbutanoyl-ACP:malonyl-[acyl-carrier-protein] C-acyltransferase (decarboxylating) (EC 2.3.1.0), encoded by kb|g.261686.CDS.663 and kb|g.261686.CDS.665.
- 14-methyl-pentadecanoyl-ACP + CoA <=> ACP + fa6coa in the cytosol_0. 14-methyl-pentadecanoyl-ACP:[acyl-carrier-protein] transferase (EC 2.3.1.0), encoded by kb|g.261686.CDS.662.
- 1-isohexadecanoyl-sn-glycerol 3-phosphate + fa6coa => 1,2-diisohexadecanoyl-sn-glycerol 3-phosphate + CoA in the cytosol_0. isohexadecanoyl-1-acylglycerol-3-phosphate O-acyltransferase (EC 2.3.1.51), encoded by kb|g.261686.CDS.324 or kb|g.261686.CDS.910.
- 1,2-diisohexadecanoyl-sn-glycerol 3-phosphate + CTP <=> CDP-1,2-diisohexadecanoylglycerol + PPi in the cytosol_0. isohexadecanoyl-phosphatidate cytidylyltransferase (EC 2.7.7.41), encoded by kb|g.261686.CDS.377.
- CDP-1,2-diisohexadecanoylglycerol + Glycerol-3-phosphate <=> Diisohexadecanoylphosphatidylglycerophosphate + CMP in the cytosol_0. isohexadecanoyl-CDPdiacylglycerol:sn-glycerol-3-phosphate 3-phosphatidyltransferase (EC 2.7.8.5), encoded by kb|g.261686.CDS.972 or kb|g.261686.CDS.841 or kb|g.261686.CDS.345.
- 12-methyl-tridecanoyl-ACP + CoA <=> ACP + fa1coa in the cytosol_0. 12-methyl-tridecanoyl-ACP:[acyl-carrier-protein] transferase (EC 2.3.1.0), encoded by kb|g.261686.CDS.662.
- 1-isotetradecanoyl-sn-glycerol 3-phosphate + fa1coa => CoA + 1,2-diisotetradecanoyl-sn-glycerol 3-phosphate in the cytosol_0. isotetradecanoyl-1-acylglycerol-3-phosphate O-acyltransferase (EC 2.3.1.51), encoded by kb|g.261686.CDS.324 or kb|g.261686.CDS.910.
- 1,2-diisotetradecanoyl-sn-glycerol 3-phosphate + CTP <=> CDP-1,2-diisotetradecanoylglycerol + PPi in the cytosol_0. isotetradecanoyl-phosphatidate cytidylyltransferase (EC 2.7.7.41), encoded by kb|g.261686.CDS.377.
- Glycerol-3-phosphate + CDP-1,2-diisotetradecanoylglycerol <=> Diisotetradecanoylphosphatidylglycerophosphate + CMP in the cytosol_0. isotetradecanoyl-CDPdiacylglycerol:sn-glycerol-3-phosphate 3-phosphatidyltransferase (EC 2.7.8.5), encoded by kb|g.261686.CDS.972 or kb|g.261686.CDS.841 or kb|g.261686.CDS.345.
- 12-methyl-tetra-decanoyl-ACP + CoA <=> ACP + fa4coa in the cytosol_0. 12-methyl-tetra-decanoyl-ACP:[acyl-carrier-protein] transferase (EC 2.3.1.0), encoded by kb|g.261686.CDS.662.
- fa4coa + 1-anteisopentadecanoyl-sn-glycerol 3-phosphate => 1,2-dianteisopentadecanoyl-sn-glycerol 3-phosphate + CoA in the cytosol_0. anteisopentadecanoyl-1-acylglycerol-3-phosphate O-acyltransferase (EC 2.3.1.51), encoded by kb|g.261686.CDS.324 or kb|g.261686.CDS.910.
- 1,2-dianteisopentadecanoyl-sn-glycerol 3-phosphate + CTP <=> PPi + CDP-1,2-dianteisopentadecanoylglycerol in the cytosol_0. anteisopentadecanoyl-phosphatidate cytidylyltransferase (EC 2.7.7.41), encoded by kb|g.261686.CDS.377.
- Glycerol-3-phosphate + CDP-1,2-dianteisopentadecanoylglycerol <=> Dianteisopentadecanoylphosphatidylglycerophosphate + CMP in the cytosol_0. anteisopentadecanoyl-CDPdiacylglycerol:sn-glycerol-3-phosphate 3-phosphatidyltransferase (EC 2.7.8.5), encoded by kb|g.261686.CDS.972 or kb|g.261686.CDS.841 or kb|g.261686.CDS.345.
- ACP + 2-Methylbutyryl-CoA <=> 2-methylbutyryl-ACP + CoA in the cytosol_0. 2-methylbutanoyl-CoA:[acyl-carrier-protein] transferase (EC 2.3.1.0), encoded by kb|g.261686.CDS.662.
- H+ + 2-methylbutyryl-ACP + Malonyl-acyl-carrierprotein- => 4-methyl-3-oxo-hexanoyl-ACP + ACP + CO2 in the cytosol_0. 4-methyl-3-oxo-hexanoyl-ACP:malonyl-[acyl-carrier-protein] C-acyltransferase (decarboxylating) (EC 2.3.1.0), encoded by kb|g.261686.CDS.663 and kb|g.261686.CDS.665.
- CoA + Myristoyl-ACP <=> ACP + Myristoyl-CoA in the cytosol_0. tetradecanoyl-ACP:[acyl-carrier-protein] transferase (EC 2.3.1.1), encoded by kb|g.261686.CDS.662.
- 1-tetradecanoyl-sn-glycerol 3-phosphate + Myristoyl-CoA => 1,2-ditetradecanoyl-sn-glycerol 3-phosphate + CoA in the cytosol_0. myristoyl-1-acylglycerol-3-phosphate O-acyltransferase (EC 2.3.1.51), encoded by kb|g.261686.CDS.324 or kb|g.261686.CDS.910.
- 1,2-ditetradecanoyl-sn-glycerol 3-phosphate + CTP <=> CDP-1,2-ditetradecanoylglycerol + PPi in the cytosol_0. CDP-diacylglycerol synthetase (n-C14:0) (EC 2.7.7.41), encoded by kb|g.261686.CDS.377.
- CDP-1,2-ditetradecanoylglycerol + Glycerol-3-phosphate <=> Phosphatidylglycerophosphate ditetradecanoyl + CMP in the cytosol_0. Phosphatidylglycerol synthase (n-C14:0) (EC 2.7.8.5), encoded by kb|g.261686.CDS.972 or kb|g.261686.CDS.841 or kb|g.261686.CDS.345.
- 15-methyl-hexa-decanoyl-ACP + CoA <=> ACP + fa11coa in the cytosol_0. 15-methyl-hexa-decanoyl-ACP:[acyl-carrier-protein] transferase (EC 2.3.1.0), encoded by kb|g.261686.CDS.662.
- fa11coa + 1-isoheptadecanoyl-sn-glycerol 3-phosphate => 1,2-diisoheptadecanoyl-sn-glycerol 3-phosphate + CoA in the cytosol_0. isoheptadecanoyl-1-acylglycerol-3-phosphate O-acyltransferase (EC 2.3.1.51), encoded by kb|g.261686.CDS.324 or kb|g.261686.CDS.910.
- 1,2-diisoheptadecanoyl-sn-glycerol 3-phosphate + CTP <=> CDP-1,2-diisoheptadecanoylglycerol + PPi in the cytosol_0. isoheptadecanoyl-phosphatidate cytidylyltransferase (EC 2.7.7.41), encoded by kb|g.261686.CDS.377.
- CDP-1,2-diisoheptadecanoylglycerol + Glycerol-3-phosphate <=> Diisoheptadecanoylphosphatidylglycerophosphate + CMP in the cytosol_0. isoheptadecanoyl-CDPdiacylglycerol:sn-glycerol-3-phosphate 3-phosphatidyltransferase (EC 2.7.8.5), encoded by kb|g.261686.CDS.972 or kb|g.261686.CDS.841 or kb|g.261686.CDS.345.
- 4-methyl-3-oxo-hexanoyl-ACP + H+ + NADPH <=> NADP + 4-methyl-3-hydroxy-hexanoyl-ACP in the cytosol_0. 4-methyl-3-oxo-hexanoyl-ACP:NADP+ oxidoreductase (EC 1.1.1.0), encoded by kb|g.261686.CDS.808 or kb|g.261686.CDS.163 or kb|g.261686.CDS.207.
- 5-methyl-3-oxo-hexanoyl-ACP + H+ + NADPH <=> NADP + 5-methyl-3-hydroxy-hexanoyl-ACP in the cytosol_0. 5-methyl-3-oxo-hexanoyl-ACP:NADP+ oxidoreductase (EC 1.1.1.0), encoded by kb|g.261686.CDS.808 or kb|g.261686.CDS.163 or kb|g.261686.CDS.207.
- H+ + 4-methyl-3-oxo-pentanoyl-ACP + NADPH <=> NADP + 4-methyl-3-hydroxy-pentanoyl-ACP in the cytosol_0. 4-methyl-3-oxo-pentanoyl-ACP:NADP+ oxidoreductase (EC 1.1.1.0), encoded by kb|g.261686.CDS.808 or kb|g.261686.CDS.163 or kb|g.261686.CDS.207.
- 12-methyl-3-oxo-tridecanoyl-ACP + H+ + NADPH <=> NADP + 12-methyl-3-hydroxy-tridecanoyl-ACP in the cytosol_0. 12-methyl-3-oxo-tridecanoyl-ACP:NADP+ oxidoreductase (EC 1.1.1.0), encoded by kb|g.261686.CDS.808 or kb|g.261686.CDS.163 or kb|g.261686.CDS.207.
- H+ + hexadecanoyl-acp + Malonyl-acyl-carrierprotein- => ACP + CO2 + 3-Oxooctodecanoyl-ACP in the cytosol_0. 3-Oxooctodecanoyl-ACP:malonyl-[acyl-carrier-protein] C-acyltransferase (decarboxylating) (EC 2.3.1.0), encoded by kb|g.261686.CDS.663 and kb|g.261686.CDS.665.
- H+ + 3-Oxooctodecanoyl-ACP + NADPH <=> NADP + 3-Hydroxyoctodecanoyl-ACP in the cytosol_0. 3-Hydroxyoctodecanoyl-ACP:NADP+ oxidoreductase (EC 1.1.1.0), encoded by kb|g.261686.CDS.808 or kb|g.261686.CDS.163 or kb|g.261686.CDS.207.
- 3-Oxo-2-methylpropanoate + NAD + CoA <=> Propionyl-CoA + CO2 + NADH in the cytosol_0. 2-Methyl-3-oxopropanoate:NAD+ oxidoreductase (CoA-propanoylating) (EC 1.2.1.27), encoded by kb|g.261686.CDS.43.
- TTP + NAD <=> NADP + dTDP in the cytosol_0. NAD kinase (dTTP) (EC 2.7.1.23), encoded by kb|g.261686.CDS.829.
- H+ + NADH + 12-methyl-trans-tetra-dec-2-enoyl-ACP => 12-methyl-tetra-decanoyl-ACP + NAD in the cytosol_0. 12-methyl-trans-tetra-dec-2-enoyl-ACP:NAD+ oxidoreductase (A-specific) (EC 1.3.1.0), encoded by kb|g.261686.CDS.809.
- 12-methyl-tetra-decanoyl-ACP + H+ + Malonyl-acyl-carrierprotein- => ACP + CO2 + 14-methyl-3-oxo-hexa-decanoyl-ACP in the cytosol_0. 12-methyl-tetra-decanoyl-ACP:malonyl-[acyl-carrier-protein] C-acyltransferase (decarboxylating) (EC 2.3.1.0), encoded by kb|g.261686.CDS.663 and kb|g.261686.CDS.665.
- H+ + 14-methyl-3-oxo-hexa-decanoyl-ACP + NADPH <=> 14-methyl-3-hydroxy-hexa-decanoyl-ACP + NADP in the cytosol_0. 14-methyl-3-oxo-hexa-decanoyl-ACP:NADP+ oxidoreductase (EC 1.1.1.0), encoded by kb|g.261686.CDS.808 or kb|g.261686.CDS.163 or kb|g.261686.CDS.207.
- Myristoyllipoteichoic acid (n=24), linked, unsubstituted + 24 UDP-N-acetylglucosamine <=> 24 UDP + Myristoyllipoteichoic acid (n=24), linked, N-acetyl-D-glucosamine in the cytosol_0. myristoyl-lipoteichoic acid synthesis (n=24), linked, N-acetylglucosamine substituted (EC 2.7.8.-), encoded by kb|g.261686.CDS.115 or kb|g.261686.CDS.293.
- ATP + NH3 + Undecaprenyl-diphospho-N-acetylmuramoyl--N-acetylglucosamine-L-ala-D-glu-meso-2-6-diaminopimeloyl-D-ala-D-ala => H+ + Phosphate + Undecaprenyl-diphospho-N-acetylmuramoyl-(N-acetylglucosamine)-L-alanyl-D-glutaminyl-meso-2,6-diaminopimeloyl-D-alanyl-D-alanine + ADP in the cytosol_0. Undecaprenyl-diphospho-N-acetylmuramoyl-(N-acetylglucosamine)- (EC 6.3.1.2), encoded by kb|g.261686.CDS.907 or kb|g.261686.CDS.12.
- H2O + DKDI => H+ + DKH in the cytosol_0. rxn03931 (EC 3.7.1.-), encoded by kb|g.261686.CDS.64.
- ATP + DKH <=> DKHP + ADP in the cytosol_0. ATP:5-dehydro-2-deoxy-D-gluconate 6-phosphotransferase (EC 2.7.1.92), encoded by unknown gene and kb|g.261686.CDS.44.
- => Protein biosynthesis in the cytosol_0. Protein biosynthesis, encoded by kb|g.261686.CDS.1108 and kb|g.261686.CDS.729 and kb|g.261686.CDS.728 and kb|g.261686.CDS.733 and kb|g.261686.CDS.743 and kb|g.261686.CDS.1098 and kb|g.261686.CDS.535 and kb|g.261686.CDS.731 and kb|g.261686.CDS.741 and kb|g.261686.CDS.742 and unknown gene and kb|g.261686.CDS.120 and (kb|g.261686.CDS.984 or kb|g.261686.CDS.975) and unknown gene and kb|g.261686.CDS.815 and kb|g.261686.CDS.400 and kb|g.261686.CDS.749 and kb|g.261686.CDS.737 and kb|g.261686.CDS.646 and kb|g.261686.CDS.381 and unknown gene and kb|g.261686.CDS.719 and kb|g.261686.CDS.814 and kb|g.261686.CDS.394 and kb|g.261686.CDS.822 and unknown gene and kb|g.261686.CDS.726 and kb|g.261686.CDS.881 and kb|g.261686.CDS.1132 and kb|g.261686.CDS.714 and kb|g.261686.CDS.740 and kb|g.261686.CDS.1076 and kb|g.261686.CDS.713 and kb|g.261686.CDS.755 and kb|g.261686.CDS.329 and kb|g.261686.CDS.811 and kb|g.261686.CDS.335 and kb|g.261686.CDS.812 and kb|g.261686.CDS.194 and kb|g.261686.CDS.720 and kb|g.261686.CDS.744 and unknown genes and kb|g.261686.CDS.1096 and kb|g.261686.CDS.736 and kb|g.261686.CDS.735 and kb|g.261686.CDS.1043 and kb|g.261686.CDS.750 and kb|g.261686.CDS.1070 and kb|g.261686.CDS.739 and kb|g.261686.CDS.734 and kb|g.261686.CDS.730 and kb|g.261686.CDS.393 and kb|g.261686.CDS.727 and unknown gene and kb|g.261686.CDS.979 and kb|g.261686.CDS.633 and kb|g.261686.CDS.395 and kb|g.261686.CDS.410 and kb|g.261686.CDS.756 and unknown gene and kb|g.261686.CDS.358 and kb|g.261686.CDS.745 and kb|g.261686.CDS.738 and kb|g.261686.CDS.644 and unknown gene and kb|g.261686.CDS.718 and kb|g.261686.CDS.1099 and kb|g.261686.CDS.754 and unknown gene and kb|g.261686.CDS.126 and kb|g.261686.CDS.746 and unknown genes and kb|g.261686.CDS.765 and kb|g.261686.CDS.716 and kb|g.261686.CDS.399.
- 24 UDP-N-acetylglucosamine + Anteisoheptadecanoyllipoteichoic acid (n=24), linked, unsubstituted <=> 24 UDP + Anteisoheptadecanoyllipoteichoic acid (n=24), linked, N-acetyl-D-glucosamine in the cytosol_0. anteisoheptadecanoyl-lipoteichoic acid synthesis (n=24), linked, N-acetylglucosamine substituted (EC 2.7.8.-), encoded by kb|g.261686.CDS.115 or kb|g.261686.CDS.293.
- H+ + NADH + trans-Octodec-2-enoyl-ACP => Octodecanoyl-ACP + NAD in the cytosol_0. trans-Octodec-2-enoyl-ACP:NAD+ oxidoreductase (A-specific) (EC 1.3.1.0), encoded by kb|g.261686.CDS.809.
- => DNA replication in the cytosol_0. DNA replication, encoded by unknown genes and kb|g.261686.CDS.692 and unknown genes and kb|g.261686.CDS.645 and (kb|g.261686.CDS.1048 or kb|g.261686.CDS.1023) and unknown gene and kb|g.261686.CDS.1097 and kb|g.261686.CDS.836 and unknown gene and kb|g.261686.CDS.477 and kb|g.261686.CDS.835 and kb|g.261686.CDS.573 and kb|g.261686.CDS.474 and kb|g.261686.CDS.456 and kb|g.261686.CDS.263 and unknown gene and kb|g.261686.CDS.457 and kb|g.261686.CDS.883 and unknown gene and kb|g.261686.CDS.652 and kb|g.261686.CDS.570.